Aminobenzoate degradation in Rhodobacter sphaeroides (strain ATCC 17029 / ATH 2.4.9)
Subsystem of Path2Models BMID000000141445, a genome-scale metabolic model of Rhodobacter sphaeroides (strain ATCC 17029 / ATH 2.4.9). It holds 11 reactions and 16 genes.
The model assigns no subsystems; reactions are grouped by the KEGG pathway of their KEGG reaction, so a group may be only a fragment of its pathway. Arrows are two-way because the pipeline did not curate directions.

- H2O + crotonoyl-CoA(4-) <=> (S)-3-hydroxybutanoyl-CoA(4-) in the intracellular. (S)-3-Hydroxybutanoyl-CoA hydro-lyase (EC 4.2.1.-, 4.2.1.116, 4.2.1.17, 4.2.1.55), encoded by Rsph17029_0871 or Rsph17029_0009 or MetaCyc_GHC8_3583_MONOMER or MetaCyc_GHC8_3617_MONOMER or MetaCyc_GHC8_3618_MONOMER or MetaCyc_GHC8_3694_MONOMER or MetaCyc_GHC8_9_MONOMER or MetaCyc_GHC8_1313_MONOMER or MetaCyc_GHC8_1818_MONOMER or MetaCyc_GHC8_2612_MONOMER. KEGG R03026.
- 3 H(+) + NADH(2-) + anthranilate + dioxygen <=> CO(2) + NH4(+) + catechol + NAD(+) in the intracellular. Anthranilate,NADH:oxygen oxidoreductase (1,2-hydroxylating, deaminating, decarboxylating) (EC 1.14.12.1), encoded by Rsph17029_2559. KEGG R00823.
- 3 H(+) + anthranilate + dioxygen + NADPH <=> CO(2) + NH4(+) + catechol + NADP(+) in the intracellular. Anthranilate,NADPH:oxygen oxidoreductase (1,2-hydroxylating, deaminating, decarboxylating) (EC 1.14.12.1), encoded by Rsph17029_2559. KEGG R00825.
- H2O + NADP(+) + 4-hydroxybenzaldehyde <=> 2 H(+) + 4-hydroxybenzoate + NADPH in the intracellular. 4-Hydroxybenzaldehyde:NADP+ oxidoreductase (EC 1.2.1.-, 1.2.1.64, 1.2.1.7), no gene assigned. KEGG R01294.
- diphosphate(3-) + AMP + 4-hydroxybenzoyl-CoA(4-) <=> CoA + 4-hydroxybenzoate + ATP in the intracellular. 4-Hydroxybenzoate:CoA ligase (AMP-forming) (EC 6.2.1.27), encoded by MetaCyc_GHC8_3611_MONOMER. KEGG R01300.
- 2 H2O + benzonitrile <=> NH4(+) + benzoate in the intracellular. Nitrile aminohydrolase (EC 3.5.5.1, 3.5.5.5, 3.5.5.7), encoded by Rsph17029_3044. KEGG R05591.
- H2O + benzamide <=> NH4(+) + benzoate in the intracellular. Acylamide aminohydrolase (EC 3.5.1.13, 3.5.1.4, 3.5.5.1), encoded by Rsph17029_1064 or Rsph17029_3170. KEGG R05590.
- 2 H(+) + reduced ferredoxin + 4-hydroxybenzoyl-CoA(4-) <=> oxidized ferredoxin + H2O + benzoyl-CoA in the intracellular. benzoyl-CoA:acceptor oxidoreductase (EC 1.3.7.9), no gene assigned. KEGG R05316.
- H2O + paraoxon <=> 2 H(+) + diethylphosphate + 4-nitrophenolate in the intracellular. R05548 (EC 3.1.8.1), encoded by MetaCyc_GHC8_3472_MONOMER. KEGG R05548.
- H2O + diethylthiophosphate <=> H(+) + diethylphosphate + hydrogen sulfide in the intracellular. R05486, no gene assigned. KEGG R05486.
- H2O + parathion <=> 2 H(+) + diethylthiophosphate + 4-nitrophenolate in the intracellular. R05421 (EC 3.1.8.1), encoded by MetaCyc_GHC8_3472_MONOMER. KEGG R05421.

Genes: Rsph17029_0871, Rsph17029_0009, MetaCyc_GHC8_3583_MONOMER, MetaCyc_GHC8_3617_MONOMER, MetaCyc_GHC8_3618_MONOMER, MetaCyc_GHC8_3694_MONOMER, MetaCyc_GHC8_9_MONOMER, MetaCyc_GHC8_1313_MONOMER, MetaCyc_GHC8_1818_MONOMER, MetaCyc_GHC8_2612_MONOMER, Rsph17029_2559, Rsph17029_3044, Rsph17029_1064, Rsph17029_3170, MetaCyc_GHC8_3611_MONOMER, MetaCyc_GHC8_3472_MONOMER